GEM-MIT1002_RAST_SEED_model (C-CoMP-STC/GEM-mit1002): Galactose metabolism
Organism: Alteromonas macleodii
9 reactions and 8 genes.
The model file names no subsystems; reactions are grouped by the subsystem or pathway that their identifiers have in BiGG, VMH, KEGG or MetaCyc, so a group may be only a fragment of its pathway.

reaction | equation | compartment | EC | gene rule | PMID
rxn02314_c0: ATP:D-tagatose-6-phosphate 1-phosphotransferase | ATP + D-Tagatose 6-phosphate <=> ADP + H+ + D-Tagatose 1,6-biphosphate | cytosol_0 | 2.7.1.11, 2.7.1.144, 2.7.1.56 | MIT1002_01991 or MIT1002_00189 | -
rxn00214_c0: UDPglucose 4-epimerase | UDP-glucose <=> UDP-galactose | cytosol_0 | 5.1.3.2 | MIT1002_04156 or MIT1002_03425 or MIT1002_00970 | -
rxn02596_c0: a-galactosidase (stachyose) | H2O + Stachyose => Galactose + Melitose | cytosol_0 | 3.2.1.22 | MIT1002_00194 | -
rxn00817_c0: melibiose galactohydrolase | H2O + Melibiose <=> D-Glucose + Galactose | cytosol_0 | 3.2.1.22 | MIT1002_00194 | -
rxn00808_c0: ATP:D-galactose 1-phosphotransferase | ATP + Galactose => ADP + H+ + D-Galactose 1-phosphate | cytosol_0 | 2.7.1.6 | MIT1002_00189 | -
rxn00355_c0: UTP alpha D galactose 1 phosphate uridylyltransferase | UTP + D-Galactose 1-phosphate => PPi + UDP-galactose | cytosol_0 | 2.7.7.10 | MIT1002_00188 | -
rxn00818_c0: Raffinose galactohydrolase | H2O + Melitose => Sucrose + Galactose | cytosol_0 | 3.2.1.22 | MIT1002_00194 | -
rxn00783_c0: 2 dehydro 3 deoxy D galactonate 6 phosphate D glyceraldehyde 3 phosphate lyase pyruvate forming | 2-Dehydro-3-deoxy-D-galactonate 6-phosphate <=> Pyruvate + Glyceraldehyde3-phosphate | cytosol_0 | 4.1.2.21, 4.1.2.55 | MIT1002_00741 | -
rxn03838_c0: rxn03838 | H2O + Manninotriose => Galactose + Melibiose | cytosol_0 | 3.2.1.22 | MIT1002_00194 | -